One subsystem of KBase model GCF_000233775.1, a genome-scale metabolic model of Thermovirga lienii DSM 17291: 18 reactions and 17 genes.
The model file names no subsystems; reactions are grouped by the subsystem or pathway that their identifiers have in BiGG, VMH, KEGG or MetaCyc, so a group may be only a fragment of its pathway.

1. Shikimate:NADP+ 3-oxidoreductase, EC 1.1.1.25, 1.1.1.282
   NADP + Shikimate <=> NADPH + H+ + 3-Dehydroshikimate  (cytosol)
   Genes: TLIE_RS09750
   KEGG R02413

2. L-arogenate:2-oxoglutarate aminotransferase, EC 2.6.1.57, 2.6.1.78
   Oxaloacetate + Pretyrosine <=> L-Aspartate + Prephenate  (cytosol)
   Genes: TLIE_RS05420 and TLIE_RS09225
   KEGG R01731

3. prephenate hydro-lyase (decarboxylating; phenylpyruvate-forming), EC 4.2.1.51, 4.2.1.91
   H+ + Prephenate => H2O + CO2 + Phenylpyruvate  (cytosol)
   Genes: TLIE_RS09450
   KEGG R01373

4. Prephenate:NADP+ oxidoreductase(decarboxylating), EC 1.3.1.13
   NADP + Prephenate => NADPH + CO2 + p-hydroxyphenylpyruvate  (cytosol)
   KEGG R01730

5. Phosphoenolpyruvate:D-erythrose-4-phosphate C-(1-carboxyvinyl)transferase (phosphate hydrolysing, 2-carboxy-2-oxoethyl-forming), EC 2.5.1.54, 4.1.2.15
   H2O + Phosphoenolpyruvate + D-Erythrose4-phosphate => Phosphate + DAHP  (cytosol)
   Genes: TLIE_RS09765
   KEGG R01826

6. 2-Dehydro-3-deoxy-D-arabino-heptonate 7-phosphate phosphate-lyase (cyclyzing), EC 4.2.3.4
   DAHP => Phosphate + 5-Dehydroquinate  (cytosol)
   Genes: TLIE_RS09740
   KEGG R03083

7. 3-Dehydroquinate hydro-lyase, EC 4.2.1.10
   5-Dehydroquinate => H2O + 3-Dehydroshikimate  (cytosol)
   Genes: TLIE_RS01290
   KEGG R03084

8. ATP:shikimate 3-phosphotransferase, EC 2.7.1.71
   ATP + Shikimate => ADP + H+ + 3-phosphoshikimate  (cytosol)
   KEGG R02412

9. Phosphoenolpyruvate:3-phosphoshikimate 5-O-(1-carboxyvinyl)-transferase, EC 2.5.1.19
   Phosphoenolpyruvate + 3-phosphoshikimate <=> Phosphate + 5-O--1-Carboxyvinyl-3-phosphoshikimate  (cytosol)
   Genes: TLIE_RS09755
   KEGG R03460

10. 5-O-(1-Carboxyvinyl)-3-phosphoshikimate phosphate-lyase (chorismate-forming), EC 4.2.3.5
   5-O--1-Carboxyvinyl-3-phosphoshikimate => Phosphate + Chorismate  (cytosol)
   Genes: TLIE_RS09745
   KEGG R01714

11. Chorismate pyruvate-lyase (amino-accepting), EC 4.1.3.27
   L-Glutamine + Chorismate => Pyruvate + L-Glutamate + H+ + Anthranilate  (cytosol)
   Genes: TLIE_RS09485 and TLIE_RS09480
   KEGG R00986

12. N-(5-Phospho-D-ribosyl)anthranilate:pyrophosphate phosphoribosyl-transferase, EC 2.4.2.18
   Anthranilate + PRPP => PPi + H+ + N-5-phosphoribosyl-anthranilate  (cytosol)
   Genes: TLIE_RS09475
   KEGG R01073

13. N-(5-Phospho-beta-D-ribosyl)anthranilate ketol-isomerase, EC 5.3.1.24
   N-5-phosphoribosyl-anthranilate => 1-(2-carboxyphenylamino)-1-deoxyribulose 5-phosphate  (cytosol)
   KEGG R03509

14. 1-(2-Carboxyphenylamino)-1-deoxy-D-ribulose-5-phosphate carboxy-lyase(cyclizing), EC 4.1.1.48
   H+ + 1-(2-carboxyphenylamino)-1-deoxyribulose 5-phosphate => H2O + CO2 + Indoleglycerol phosphate  (cytosol)
   Genes: TLIE_RS09465 and TLIE_RS09470
   KEGG R03508

15. (1S,2R)-1-C-(indol-3-yl)glycerol 3-phosphate D-glyceraldehyde-3-phosphate-lyase, EC 4.1.2.8, 4.2.1.20
   Indoleglycerol phosphate <=> Glyceraldehyde3-phosphate + indol  (cytosol)
   Genes: TLIE_RS09455 and TLIE_RS08500 and TLIE_RS09460
   KEGG R02340

16. L-serine hydro-lyase (adding indole; L-tryptophan-forming), EC 4.2.1.122, 4.2.1.20
   L-Serine + indol => H2O + L-Tryptophan  (cytosol)
   Genes: TLIE_RS09455 and TLIE_RS08500 and TLIE_RS09460
   KEGG R00674

17. chorismate pyruvate-lyase (amino-accepting; anthranilate-forming), EC 4.1.3.27
   NH3 + Chorismate => H2O + Pyruvate + H+ + Anthranilate  (cytosol)
   Genes: TLIE_RS09485 and TLIE_RS09480
   KEGG R00985

18. Chorismate pyruvatemutase, EC 5.4.99.5
   Chorismate => Prephenate  (cytosol)
   KEGG R01715

Subsystem: Phenylalanine, tyrosine and tryptophan biosynthesis